One subsystem of Path2Models BMID000000142592, a genome-scale metabolic model of Leuconostoc carnosum (strain JB16): 2 reactions and 2 genes.
The model assigns no subsystems; reactions are grouped by the KEGG pathway of their KEGG reaction, so a group may be only a fragment of its pathway. Arrows are two-way because the pipeline did not curate directions.

- H(+) + NADH(2-) + acetyl-CoA(4-) <-> CoA + acetaldehyde + NAD(+) in the intracellular. acetaldehyde:NAD+ oxidoreductase (CoA-acetylating) (EC 1.2.1.10), encoded by C270_00220.
- (3E)-2-oxohex-3-enedioate <-> (3E)-2-oxohex-3-enedioate in the intracellular. R03966 (EC 5.3.2.-, 5.3.2.6), encoded by C270_03065.

Subsystem: Benzoate degradation